bja00710 in an organism or community that the file does not name
Subsystem of nodulatedPlant (diCenzo-Lab/011_2023_Soybean_FBA), a genome-scale metabolic model of an organism or community that the file does not name. It holds 13 reactions and 25 genes.
The model file names no subsystems; reactions are grouped by the subsystem or pathway that their identifiers have in BiGG, VMH, KEGG or MetaCyc, so a group may be only a fragment of its pathway.

1. Bacteroid_ASPTA1
   Bacteroid_akg + Bacteroid_asp__L <=> Bacteroid_glu__L + Bacteroid_oaa  (cytosol)
   Genes: Bacteroid_bll7416 or Bacteroid_blr3619 or Bacteroid_blr3627

2. Bacteroid_FBA3
   Bacteroid_s17bp <=> Bacteroid_dhap + Bacteroid_e4p  (cytosol)
   Genes: Bacteroid_bll1520 or Bacteroid_bll1521 or Bacteroid_bll2851 or Bacteroid_blr2584

3. Bacteroid_FBA
   Bacteroid_fdp + Bacteroid_h <=> Bacteroid_dhap + Bacteroid_g3p  (cytosol)
   Genes: Bacteroid_bll1520 or Bacteroid_bll1521 or Bacteroid_bll2851 or Bacteroid_blr2584

4. Bacteroid_TKT1
   Bacteroid_g3p + Bacteroid_s7p <=> Bacteroid_h + Bacteroid_r5p + Bacteroid_xu5p__D  (cytosol)
   Genes: Bacteroid_bll1524 or Bacteroid_blr2168 or Bacteroid_blr2169 or Bacteroid_blr2583 or Bacteroid_blr5426 or Bacteroid_blr5427

5. Bacteroid_PRUK
   Bacteroid_atp + Bacteroid_h + Bacteroid_ru5p__D => Bacteroid_adp + Bacteroid_rb15bp  (cytosol)
   Genes: Bacteroid_blr2582

6. Bacteroid_PGK
   Bacteroid_3pg + Bacteroid_atp <=> Bacteroid_13dpg + Bacteroid_adp  (cytosol)
   Genes: Bacteroid_bll1522

7. Bacteroid_RBPC
   Bacteroid_co2 + Bacteroid_h2o + Bacteroid_rb15bp => 2 Bacteroid_3pg + 4 Bacteroid_h  (cytosol)
   Genes: Bacteroid_blr2585 and Bacteroid_blr2586

8. Bacteroid_RPI
   Bacteroid_r5p <=> Bacteroid_ru5p__D  (cytosol)
   Genes: Bacteroid_blr3755

9. Bacteroid_TKT2
   Bacteroid_f6p + Bacteroid_g3p => Bacteroid_e4p + Bacteroid_h + Bacteroid_xu5p__D  (cytosol)
   Genes: Bacteroid_bll1524 or Bacteroid_blr2168 or Bacteroid_blr2169 or Bacteroid_blr2583 or Bacteroid_blr5426 or Bacteroid_blr5427

10. Bacteroid_FBP
   Bacteroid_fdp + Bacteroid_h2o => Bacteroid_f6p + Bacteroid_pi  (cytosol)
   Genes: Bacteroid_bll2851 or Bacteroid_blr2581 or Bacteroid_blr4363

11. Bacteroid_PPDK
   Bacteroid_atp + Bacteroid_pi + Bacteroid_pyr => Bacteroid_amp + Bacteroid_h + Bacteroid_pep + Bacteroid_ppi  (cytosol)
   Genes: Bacteroid_bll2515 or Bacteroid_blr2538

12. Bacteroid_ME2
   Bacteroid_mal__L + Bacteroid_nadp => Bacteroid_co2 + Bacteroid_nadph + Bacteroid_pyr  (cytosol)
   Genes: Bacteroid_bll6469 or Bacteroid_blr3726 or Bacteroid_blr4145

13. Bacteroid_SBP
   Bacteroid_h2o + Bacteroid_s17bp => Bacteroid_pi + Bacteroid_s7p  (cytosol)